# Degradation of aromatic compounds - Mannheimia glucosida
KEGG pathway mglu01220
Organism: Mannheimia glucosida (Prokaryotes > Bacteria > other Gammaproteobacteria > Mannheimia)
Genes are placed on KEGG's reference pathway by orthology. The organism may not use every step.
Only part of this genome's gene assignments is listed here.
Class: Pathway map

## Reactions
* Acetaldehyde => Acetyl-CoA. Acetaldehyde + CoA + NAD+ <=> Acetyl-CoA + NADH + H+ (R00228, EC 1.2.1.10). Catalysed by acetaldehyde dehydrogenase / alcohol dehydrogenase: adhE (ACJ7Z2_09975).
* 4-Hydroxyphenylacetate => 3,4-Dihydroxyphenylacetate. 4-Hydroxyphenylacetate + Oxygen + NADH + H+ <=> 3,4-Dihydroxyphenylacetate + NAD+ + H2O (R02698, EC 1.14.14.9). Catalysed by flavin reductase (NADH): hpaC (ACJ7Z2_11020).
* 1-Hydroxymethylnaphthalene => 1-Naphthaldehyde. 1-Hydroxymethylnaphthalene + NAD+ <=> 1-Naphthaldehyde + NADH + H+ (R06917, EC 1.1.1.1). Catalysed by acetaldehyde dehydrogenase / alcohol dehydrogenase: adhE.
* (2-Naphthyl)methanol => 2-Naphthaldehyde. (2-Naphthyl)methanol + NAD+ <=> 2-Naphthaldehyde + NADH + H+ (R06927, EC 1.1.1.1). Catalysed by acetaldehyde dehydrogenase / alcohol dehydrogenase: adhE.
